A KEGG organism pathway
Organism: Trachypithecus francoisi (Francois's langur) (Eukaryotes > Animals > Mammals > Primates)
The steps and any description are KEGG's general ones. This genome's genes are matched to them by orthology.

## Reactions
Sulfate => Adenylyl sulfate. ATP + Sulfate <=> Diphosphate + Adenylyl sulfate (R00529, EC 2.7.7.4). Catalysed by 3'-phosphoadenosine 5'-phosphosulfate synthase: PAPSS1 (117085755), PAPSS2 (117086039).
Adenylyl sulfate => 3'-Phosphoadenylyl sulfate. ATP + Adenylyl sulfate <=> ADP + 3'-Phosphoadenylyl sulfate (R00509, EC 2.7.1.25). Catalysed by 3'-phosphoadenosine 5'-phosphosulfate synthase: PAPSS1, PAPSS2.

This pathway is Sulfur cycle - Trachypithecus francoisi (Francois's langur).
KEGG pathway tfn01320
Class: Pathway map
